One subsystem of bin_48 (hariszaf/microbetag), a genome-scale metabolic model of an organism or community that the file does not name: 5 reactions and 14 genes.
The model file names no subsystems; reactions are grouped by the subsystem or pathway that their identifiers have in BiGG, VMH, KEGG or MetaCyc, so a group may be only a fragment of its pathway.

- ATP + Glycine + gamma-Glutamylcysteine => ADP + Phosphate + GSH + H+ in the cytosol. gamma-L-Glutamyl-L-cysteine:glycine ligase (ADP-forming) (EC 6.3.2.3), encoded by bin_48.peg.831.
- H2O2 + 2 GSH => Oxidized glutathione + 2 H2O in the cytosol. Glutathione:hydrogen-peroxide oxidoreductase (EC 1.11.1.9), encoded by bin_48.peg.1051.
- H2O + GSH <=> L-Glutamate + Cys-Gly in the cytosol. glutathione gamma-glutamylaminopeptidase (EC 2.3.2.2, 3.4.19.13), encoded by bin_48.peg.3315.
- L-Glutamate + L-Cysteine + ATP => ADP + Phosphate + H+ + gamma-Glutamylcysteine in the cytosol. L-Glutamate:L-cysteine gamma-ligase (ADP-forming) (EC 6.3.2.2), encoded by bin_48.peg.1747.
- Cys-Gly + H2O <=> Glycine + L-Cysteine in the cytosol. L-cysteinylglycine dipeptidase (EC 3.4.11.1, 3.4.11.2, 3.4.11.23), encoded by bin_48.peg.860 or bin_48.peg.2033 or bin_48.peg.1809 or bin_48.peg.3431 or bin_48.peg.660 or bin_48.peg.3197 or bin_48.peg.1241 or bin_48.peg.2444 or bin_48.peg.2973 or bin_48.peg.3471 or bin_48.peg.860 or bin_48.peg.2033.

Subsystem: Glutathione metabolism